Path2Models BMID000000140628: Steroid biosynthesis
Organism: Burkholderia pseudomallei (strain 1106a)
3 reactions and 3 genes.
The model assigns no subsystems; reactions are grouped by the KEGG pathway of their KEGG reaction, so a group may be only a fragment of its pathway. Arrows are two-way because the pipeline did not curate directions.

1. farnesyl-diphosphate:farnesyl-diphosphate farnesyltransferase (MNXR59177_i), EC 2.5.1.-, 2.5.1.103, 2.5.1.21, 2.5.1.96
   2 Farnesyl diphosphate ⇌ diphosphate(3-) + presqualene diphosphate  (intracellular)
   Genes: BURPS1106A_A0327 or MetaCyc_GHVF_4412_MONOMER or MetaCyc_GHVF_7245_MONOMER

2. presqualene-diphosphate diphosphate-lyase (reducing, squalene-forming) (MNXR8602_i), EC 1.3.1.-, 1.3.1.96, 2.5.1.21
   H(+) + presqualene diphosphate + NADPH ⇌ diphosphate(3-) + squalene + NADP(+)  (intracellular)
   Genes: BURPS1106A_A0327 or MetaCyc_GHVF_4412_MONOMER or MetaCyc_GHVF_7245_MONOMER

3. squalene,NADPH:oxygen oxidoreductase (2,3-epoxidizing) (MNXR4898_i), EC 1.14.13.132, 1.14.99.7
   H(+) + squalene + dioxygen + NADPH ⇌ (S)-2,3-epoxysqualene + H2O + NADP(+)  (intracellular)

Genes: BURPS1106A_A0327, MetaCyc_GHVF_4412_MONOMER, MetaCyc_GHVF_7245_MONOMER